Cell Envelope Biosynthesis in an organism or community that the file does not name
Subsystem of E. coli iJR904 (bioasp/meneco-pp), a genome-scale metabolic model of an organism or community that the file does not name. It holds 47 reactions.
The model file names no subsystems; reactions are grouped by the subsystem or pathway that their identifiers have in BiGG, VMH, KEGG or MetaCyc, so a group may be only a fragment of its pathway.

1. D-alanine-D-alanine ligase (reversible), EC 6.3.2.4
   2 ala-D + ATP C10H12N5O13P3 ⇌ ADP C10H12N5O10P2 + H+ + D-Alanyl-D-alanine + Phosphate  (cytosol)

2. UDP-N-acetylmuramoyl-L-alanyl-D-glutamyl-meso-2,6-diaminopimeloyl-D-alanyl-D-alanine synthetase, EC 6.3.2.10
   D-Alanyl-D-alanine + ATP C10H12N5O13P3 + UDP-N-acetylmuramoyl-L-alanyl-D-gamma-glutamyl-meso-2,6-diaminopimelate → ADP C10H12N5O10P2 + H+ + Phosphate + UDP-N-acetylmuramoyl-L-alanyl-D-glutamyl-meso-2,6-diaminopimeloyl-D-alanyl-D-alanine  (cytosol)

3. Phospho-N-acetylmuramoyl-pentapeptide-transferase (meso-2,6-diaminopimelate), EC 2.7.8.13
   Undecaprenyl phosphate + UDP-N-acetylmuramoyl-L-alanyl-D-glutamyl-meso-2,6-diaminopimeloyl-D-alanyl-D-alanine → Undecaprenyl-diphospho-N-acetylmuramoyl-L-alanyl-D-glutamyl-meso-2,6-diaminopimeloyl-D-alanyl-D-alanine + UMP C9H11N2O9P  (cytosol)

4. UDP-N-acetylglucosamine-N-acetylmuramyl-(pentapeptide)pyrophosphoryl-undecaprenol N-acetylglucosamine transferase, EC 2.4.1.227
   UDP-N-acetyl-D-glucosamine + Undecaprenyl-diphospho-N-acetylmuramoyl-L-alanyl-D-glutamyl-meso-2,6-diaminopimeloyl-D-alanyl-D-alanine → H+ + Undecaprenyl-diphospho-N-acetylmuramoyl-(N-acetylglucosamine)-L-ala-D-glu-meso-2,6-diaminopimeloyl-D-ala-D-ala + UDP C9H11N2O12P2  (cytosol)

5. Ethanolamine ammonia-lyase, EC 4.3.1.7
   Ethanolamine → Ammonium + Acetaldehyde  (cytosol)

6. Glucosamine-1-phosphate N-acetyltransferase, EC 2.3.1.157, 2.3.1.4
   Acetyl-CoA + D-Glucosamine 1-phosphate → H+ + N-Acetyl-D-glucosamine 1-phosphate + CoA  (cytosol)

7. UDP-N-acetylglucosamine diphosphorylase, EC 2.7.7.23
   N-Acetyl-D-glucosamine 1-phosphate + H+ + UTP C9H11N2O15P3 → UDP-N-acetyl-D-glucosamine + Diphosphate  (cytosol)

8. UDP-N-acetylglucosamine:undecaprenylphosphate N-acetylglucosamine -1-phosphate transferase
   UDP-N-acetyl-D-glucosamine + Undecaprenyl phosphate → Undecaprenyl diphospho N-acetyl-glucosamine + UMP C9H11N2O9P  (cytosol)

9. UDP-N-acetyl-D-mannosaminuronic acid transferase, EC 2.4.1.180
   UDP-N-acetyl-D-mannosaminouronate + Undecaprenyl diphospho N-acetyl-glucosamine → H+ + Undecaprenyl-diphospho-N-acetylglucosamine-N-acetylmannosaminuronate + UDP C9H11N2O12P2  (cytosol)

10. DTDP-N-4-acetamido-4,6-dideoxy-D-galactose transferase, EC 2.4.1.325
   DTDP-4-acetamido-4,6-dideoxy-D-galactose + Undecaprenyl-diphospho-N-acetylglucosamine-N-acetylmannosaminuronate → H+ + DTDP C10H13N2O11P2 + Undecaprenyl-diphospho N-acetylglucosamine-N-acetylmannosaminuronate-N-acetamido-4,6-dideoxy-D-galactose  (cytosol)

11. ECA polymerization (Ecoli)
   Undecaprenyl-diphospho N-acetylglucosamine-N-acetylmannosaminuronate-N-acetamido-4,6-dideoxy-D-galactose → H+ + Enterobacterial common antigen polysaccharide (Ecoli) + Undecaprenyl diphosphate  (cytosol)

12. Undecaprenyl-diphosphatase
   H2O + Undecaprenyl diphosphate → H+ + Undecaprenyl phosphate + Phosphate  (cytosol)

13. UTP-glucose-1-phosphate uridylyltransferase (irreversible), EC 2.7.7.64, 2.7.7.9
   D-Glucose 1-phosphate + H+ + UTP C9H11N2O15P3 → UDPglucose + Diphosphate  (cytosol)

14. Lipopolysaccharide synthesis (Ecoli)
   3 adphep-LD + 2 CDPethanolamine C11H19N4O11P2 + 3 CMP-3-deoxy-D-manno-octulosonate + KDO(2)-lipid (A) + 2 UDPglucose → 3 ADP C10H12N5O10P2 + Lipopolysaccharide (Ecoli) + 10 H+ + 2 CDP C9H12N3O11P2 + 3 CMP C9H12N3O8P + 2 UDP C9H11N2O12P2  (cytosol)

15. Ethanolamine phosphotransferase, EC 2.7.8.1
   CMP C9H12N3O8P + H+ + 0.02 Phosphatidylethanolamine (ecoli) ⇌ 0.02 1,2-Diacylglycerol (E.coli) + CDPethanolamine C11H19N4O11P2  (cytosol)

16. Diacylglycerol kinase
   0.02 1,2-Diacylglycerol (E.coli) + ATP C10H12N5O13P3 → ADP C10H12N5O10P2 + 0.02 Phosphatidate (E.coli) + H+  (cytosol)

17. Phosphatidate phosphatase
   H2O + 0.02 Phosphatidate (E.coli) → 0.02 1,2-Diacylglycerol (E.coli) + Phosphate  (cytosol)

18. UDPglucose 6-dehydrogenase, EC 1.1.1.22
   H2O + 2 NAD+ + UDPglucose → 3 H+ + UDP-D-glucuronate + 2 NADH  (cytosol)

19. Glutamine-fructose-6-phosphate transaminase, EC 2.6.1.16
   D-Fructose 6-phosphate + gln-L → glu-L + D-Glucosamine 6-phosphate  (cytosol)

20. Phosphoglucosamine mutase, EC 5.4.2.10
   D-Glucosamine 1-phosphate ⇌ D-Glucosamine 6-phosphate  (cytosol)

21. Glutamate racemase, EC 5.1.1.3
   glu-D ⇌ glu-L  (cytosol)

22. DTDP-4-amino-4,6-dideoxy-D-glucose transaminase, EC 2.6.1.59
   DTDP-4-dehydro-6-deoxy-D-glucose + glu-L → 2-Oxoglutarate + DTDP-4-amino-4,6-dideoxy-D-galactose  (cytosol)

23. DTDP-4-amino-4,6-dideoxy-D-glucose acetyltransferase, EC 2.3.1.210
   Acetyl-CoA + DTDP-4-amino-4,6-dideoxy-D-galactose → H+ + CoA + DTDP-4-acetamido-4,6-dideoxy-D-galactose  (cytosol)

24. GDP-4-oxo-L-fucose reductase, EC 1.1.1.271
   GDP-4-oxo-L-fucose + H+ + NADPH → NADP+ + GDP-L-fucose  (cytosol)

25. Mannose-1-phosphate guanylyltransferase (GDP), EC 2.7.7.22
   GDP C10H12N5O11P2 + H+ + D-Mannose 1-phosphate → Phosphate + GDP-D-mannose  (cytosol)

26. Myo-inositol 1-phosphatase, EC 3.1.3.25
   H2O + mi1p-D → Myo-Inositol + Phosphate  (cytosol)

27. Phospholipase A (phosphatidylglycerol)
   H2O + 0.02 Phosphatidylglycerol (Ecoli) → H+ + 0.02 Acyl-glycerophosphoglycerol (E.coli) + 0.07 Hexadecenoate (n-C16:1) + 0.02 Tetradecanoate (n-C14:0) + 0.5 Octadecenoate (n-C18:1) + 0.36 Hexadecanoate (n-C16:0) + 0.05 Tetradecenoate (n-C14:1)  (cytosol)

28. Lysophospholipase L (acyl-glycerophosphoglycerol)
   0.02 Acyl-glycerophosphoglycerol (E.coli) + H2O → H+ + 0.07 Hexadecenoate (n-C16:1) + Glycerophosphoglycerol + 0.02 Tetradecanoate (n-C14:0) + 0.5 Octadecenoate (n-C18:1) + 0.36 Hexadecanoate (n-C16:0) + 0.05 Tetradecenoate (n-C14:1)  (cytosol)

29. Acyl-[acyl-carrier-protein] synthetase  (n-C16:0), EC 6.2.1.20
   ACP + ATP C10H12N5O13P3 + Hexadecanoate (n-C16:0) → Palmitoyl-ACP (n-C16:0ACP) + Diphosphate + AMP C10H12N5O7P  (cytosol)

30. Acyl-[acyl-carrier-protein] synthetase  (n-C16:1)
   ACP + ATP C10H12N5O13P3 + Hexadecenoate (n-C16:1) → Cis-hexadec-9-enoyl-[acyl-carrier protein] (n-C16:1) + Diphosphate + AMP C10H12N5O7P  (cytosol)

31. Acyl-[acyl-carrier-protein] synthetase  (n-C18:1)
   ACP + ATP C10H12N5O13P3 + Octadecenoate (n-C18:1) → Cis-octadec-11-enoyl-[acyl-carrier protein] (n-C18:1) + Diphosphate + AMP C10H12N5O7P  (cytosol)

32. Acyl-[acyl-carrier-protein] synthetase (n-C14:0), EC 6.2.1.20
   ACP + ATP C10H12N5O13P3 + Tetradecanoate (n-C14:0) → Diphosphate + Myristoyl-ACP (n-C14:0ACP) + AMP C10H12N5O7P  (cytosol)

33. Acyl-[acyl-carrier-protein] synthetase  (n-C14:1), EC 6.2.1.20
   ACP + ATP C10H12N5O13P3 + Tetradecenoate (n-C14:1) → Cis-tetradec-7-enoyl-[acyl-carrier protein] (n-C14:1) + Diphosphate + AMP C10H12N5O7P  (cytosol)

34. Lysophospholipase L (acyl transfer to phosphatidylglycerol)
   0.02 Acyl-glycerophosphoglycerol (E.coli) + 0.02 Phosphatidylglycerol (Ecoli) → Glycerophosphoglycerol + 0.02 Acyl phosphatidylglycerol (E.coli)  (cytosol)

35. Phosphlipase A (phosphatidylethanolamine)
   H2O + 0.02 Phosphatidylethanolamine (ecoli) → H+ + 0.07 Hexadecenoate (n-C16:1) + 0.02 Tetradecanoate (n-C14:0) + 0.5 Octadecenoate (n-C18:1) + 0.36 Hexadecanoate (n-C16:0) + 0.02 Acyl-glycerophosphoethanolamine (E.coli) + 0.05 Tetradecenoate (n-C14:1)  (cytosol)

36. Lysophospholipase L (acyl-glycerophosphoethanolamine)
   0.02 Acyl-glycerophosphoethanolamine (E.coli) + H2O → Sn-Glycero-3-phosphoethanolamine + H+ + 0.07 Hexadecenoate (n-C16:1) + 0.02 Tetradecanoate (n-C14:0) + 0.5 Octadecenoate (n-C18:1) + 0.36 Hexadecanoate (n-C16:0) + 0.05 Tetradecenoate (n-C14:1)  (cytosol)

37. Lysophospholipase L (acyl transfer to phosphatidylglycerol)
   0.02 Acyl-glycerophosphoethanolamine (E.coli) + 0.02 Phosphatidylglycerol (Ecoli) → Sn-Glycero-3-phosphoethanolamine + 0.02 Acyl phosphatidylglycerol (E.coli)  (cytosol)

38. Phospholipase A (phosphatidylcholine)
   H2O + 0.02 Phosphatidylcholine (E.coli) → 0.02 Acyl-glycerophosphocholine + H+ + 0.07 Hexadecenoate (n-C16:1) + 0.02 Tetradecanoate (n-C14:0) + 0.5 Octadecenoate (n-C18:1) + 0.36 Hexadecanoate (n-C16:0) + 0.05 Tetradecenoate (n-C14:1)  (cytosol)

39. Lysophospholipase L (acyl-glycerophosphocholine)
   0.02 Acyl-glycerophosphocholine + H2O → Sn-Glycero-3-phosphocholine + H+ + 0.07 Hexadecenoate (n-C16:1) + 0.02 Tetradecanoate (n-C14:0) + 0.5 Octadecenoate (n-C18:1) + 0.36 Hexadecanoate (n-C16:0) + 0.05 Tetradecenoate (n-C14:1)  (cytosol)

40. Lysophospholipase L (acyl transfer to phosphatidylglycerol)
   0.02 Acyl-glycerophosphocholine + 0.02 Phosphatidylglycerol (Ecoli) → Sn-Glycero-3-phosphocholine + 0.02 Acyl phosphatidylglycerol (E.coli)  (cytosol)

41. DTDP-4-dehydrorhamnose reductase, EC 1.1.1.133
   DTDP-4-dehydro-6-deoxy-L-mannose + H+ + NADPH → NADP+ + DTDP-L-rhamnose  (cytosol)

42. DTDPglucose 4,6-dehydratase, EC 4.2.1.46
   DTDPglucose → H2O + DTDP-4-dehydro-6-deoxy-D-glucose  (cytosol)

43. UDP-N-acetylmuramoyl-L-alanyl-D-glutamyl-meso-2,6-diaminopimelate synthetase, EC 6.3.2.13
   Meso-2,6-Diaminoheptanedioate + ATP C10H12N5O13P3 + UDP-N-acetylmuramoyl-L-alanyl-D-glutamate → ADP C10H12N5O10P2 + H+ + UDP-N-acetylmuramoyl-L-alanyl-D-gamma-glutamyl-meso-2,6-diaminopimelate + Phosphate  (cytosol)

44. UDP-N-acetyl-D-mannosamine oxidoreductase, EC 1.1.1.336
   H2O + 2 NAD+ + UDP-N-acetyl-D-mannosamine → 3 H+ + UDP-N-acetyl-D-mannosaminouronate + 2 NADH  (cytosol)

45. UDP-N-acetylenolpyruvoylglucosamine reductase, EC 1.3.1.98
   H+ + NADPH + UDP-N-acetyl-3-O-(1-carboxyvinyl)-D-glucosamine → NADP+ + UDP-N-acetylmuramate  (cytosol)

46. UDP-N-acetylmuramoyl-L-alanine synthetase, EC 6.3.2.8
   ala-L + ATP C10H12N5O13P3 + UDP-N-acetylmuramate → ADP C10H12N5O10P2 + H+ + Phosphate + UDP-N-acetylmuramoyl-L-alanine  (cytosol)

47. UDPgalactopyranose mutase, EC 5.4.99.9
   UDPgalactose → UDP-D-galacto-1,4-furanose  (cytosol)